One subsystem of UWOPS05-227.2 (cdanielmachado/yeast_36_strains), a genome-scale metabolic model of Saccharomyces cerevisiae S288C: 7 reactions and 9 genes.
The model file names no subsystems; reactions are grouped by the subsystem or pathway that their identifiers have in BiGG, VMH, KEGG or MetaCyc, so a group may be only a fragment of its pathway.

1. 4 acetamidobutyrate deacetylase, EC 3.5.1.63
   4 Acetamidobutanoate + H2O => 4-Aminobutanoate + Acetate  (cytosol)

2. Aminobutyraldehyde dehydrogenase  mitochondrial, EC 1.2.1.-, 1.2.1.19, 1.2.1.3
   4-Aminobutanal + H2O + NAD+ => 4-Aminobutanoate + 2 H+ + NADH  (mitochondria)
   Genes: ALD4 [YOR374W] or ALD5 [YER073W]

3. Glycylpeptide N tetradecanoyltransferase, EC 2.3.1.97
   Glycylpeptide + Tetradecanoyl-CoA (n-C14:0CoA) => CoA + N Tetradecanoylglycylpeptide  (cytosol)
   Genes: NMT1 [YLR195C]

4. Nitrilase, EC 3.5.5.1
   Alpha Aminopropiononitrile + 2 H2O => L-Alanine + Ammonium  (cytosol)
   Genes: NIT2 [YJL126W] or NIT1 [YIL164C] or NIT3 [YLR351C]

5. G glutamyltransferase, EC 2.3.2.2
   L-Alanine + Reduced glutathione => Cys Gly + 5 L Glutamyl L alanine  (cytosol)
   Genes: ECM38 [YLR299W]

6. Nitrilase, EC 3.5.5.1
   Gamma Amino gamma cyanobutanoate + 2 H2O => L-Glutamate + Ammonium  (cytosol)
   Genes: NIT3 [YLR351C] or NIT1 [YIL164C] or NIT2 [YJL126W]

7. Peptide alpha N acetyltransferase, EC 2.3.1.88
   Acetyl-CoA + Peptide => Nalpha Acetylpeptide + CoA + H+  (cytosol)
   Genes: NAT1 [YDL040C] or NAT2 [YGR147C]

Subsystem: Other Amino Acid Metabolism